# De Novo Triacylglycerol Biosynthesis TG(14:0/22:0/14:1(9Z)) (SMP0167386)

Organism: Rattus norvegicus
Category: Metabolite Pathway / Metabolic
Propagated by homology from SMP0016336

## Summary
A triglyceride (TG, triacylglycerol, TAG, or triacylglyceride) is an ester derived from glycerol and three fatty acids. Triglycerides are the main constituents of body fat in humans and other animals, as well as vegetable fat. They are also present in the blood to enable the bidirectional transference of adipose fat and blood glucose from the liver, and are a major component of human skin oils. (Wikipedia) De novo biosynthesis of triglycerides is also known as the phosphatidic acid pathway, and it is mainly associated with the liver and adipose tissue. All membrane-localized enzymes are coloured dark green in the image. First, dihydroxyacetone phosphate (or glycerone phosphate) from glycolysis is used by the cytosolic enzyme glycerol-3-phosphate dehydrogenase [NAD(+)] to synthesize sn-glycerol 3-phosphate. Second, the mitochondrial outer membrane enzyme glycerol-3-phosphate acyltransferase esterifies an acyl-group to the sn-1 position of sn-glycerol 3-phosphate to form 1-acyl-sn-glycerol 3-phosphate (lysophosphatidic acid or LPA). The next three steps are localized to the endoplasmic reticulum membrane. The enzyme 1-acyl-sn-glycerol-3-phosphate acyltransferase converts LPA into phosphatidic acid (1,2-diacyl-sn-glycerol 3-phosphate) by esterifying an acyl-group to the sn-2 position of the glycerol backbone. Next, magnesium-dependent phosphatidate phosphatase catalyzes the conversion of phosphatidic acid into diacylglycerol. Last, the enzyme diacylglycerol O-acyltransferase synthesizes triacylglycerol from diacylglycerol and a fatty acyl-CoA.

## Proteins
Glycerol-3-phosphate dehydrogenase [NAD(+)], cytoplasmic (Gpd1, Q5I0F4)

## Metabolites
Coenzyme A; DG(14:0/22:0/0:0); Dihydroxyacetone phosphate; Docosanoyl-CoA; Glycerol 3-phosphate; Hydrogen Ion; LysoPA(14:0/0:0); Myristoleoyl-CoA; NAD; NADH; PA(14:0/22:0); Phosphate; Tetradecanoyl-CoA ; TG(14:0/22:0/14:1(9Z)); Water

## Reactions among these elements
1. Dihydroxyacetone phosphate + NADH => Glycerol 3-phosphate + NAD; catalysed by Glycerol-3-phosphate dehydrogenase [NAD(+)], cytoplasmic
2. Tetradecanoyl-CoA  + Glycerol 3-phosphate => Coenzyme A + LysoPA(14:0/0:0); catalysed by Glycerol-3-phosphate acyltransferase (Gpat2), glycerol-3-phosphate acyltransferase
3. LysoPA(14:0/0:0) + Docosanoyl-CoA => Coenzyme A + PA(14:0/22:0); catalysed by 1-Acyl-sn-glycerol-3-phosphate acyltransferase
4. PA(14:0/22:0) + Water => DG(14:0/22:0/0:0) + Phosphate; catalysed by Phosphatidate phosphatase
5. DG(14:0/22:0/0:0) + Myristoleoyl-CoA => TG(14:0/22:0/14:1(9Z)) + Coenzyme A; catalysed by Diacylglycerol O-acyltransferase

## References
PMID 15057822, PMID 22673903